De Novo Triacylglycerol Biosynthesis TG(18:4(6Z,9Z,12Z,15Z)/20:4(8Z,11Z,14Z,17Z)/22:1(13Z)) (SMP0067371, PW068381)

Organism: Mus musculus
Category: Metabolite Pathway / Metabolic

Description:
A triglyceride (TG, triacylglycerol, TAG, or triacylglyceride) is an ester derived from glycerol and three fatty acids. Triglycerides are the main constituents of body fat in humans and other animals, as well as vegetable fat. They are also present in the blood to enable the bidirectional transference of adipose fat and blood glucose from the liver, and are a major component of human skin oils (Wikipedia). De novo biosynthesis of triglycerides is also known as the phosphatidic acid pathway, and it is mainly associated with the liver and adipose tissue. All membrane-localized enzymes are coloured dark green in the image. First, dihydroxyacetone phosphate (or glycerone phosphate) from glycolysis is used by the cytosolic enzyme glycerol-3-phosphate dehydrogenase [NAD(+)] to synthesize sn-glycerol 3-phosphate. Second, the mitochondrial outer membrane enzyme glycerol-3-phosphate acyltransferase esterifies an acyl-group to the sn-1 position of sn-glycerol 3-phosphate to form 1-acyl-sn-glycerol 3-phosphate (lysophosphatidic acid or LPA). The next three steps are localized to the endoplasmic reticulum membrane. The enzyme 1-acyl-sn-glycerol-3-phosphate acyltransferase converts LPA into phosphatidic acid (1,2-diacyl-sn-glycerol 3-phosphate) by esterifying an acyl-group to the sn-2 position of the glycerol backbone. Next, magnesium-dependent phosphatidate phosphatase catalyzes the conversion of phosphatidic acid into diacylglycerol. Last, the enzyme diacylglycerol O-acyltransferase synthesizes triacylglycerol from diacylglycerol and a fatty acyl-CoA.

Proteins:
Diacylglycerol O-acyltransferase 1 (Dgat1, Q9Z2A7); Glycerol-3-phosphate acyltransferase 1, mitochondrial (Gpam, Q61586); Phosphatidate phosphatase LPIN1 (Lpin1, Q91ZP3); 1-acyl-sn-glycerol-3-phosphate acyltransferase beta (Agpat2, Q8K3K7); Glycerol-3-phosphate dehydrogenase [NAD(+)], cytoplasmic (Gpd1, P13707)

Metabolites:
Coenzyme A; DG(18:4(6Z,9Z,12Z,15Z)/20:4(8Z,11Z,14Z,17Z)/0:0); Dihydroxyacetone phosphate; Eicosatetraenoyl-CoA; Erucoyl-CoA; Glycerol 3-phosphate; Hydrogen Ion; LPA(18:4(6Z,9Z,12Z,15Z)/0:0); NAD; NADH; PA(18:4(6Z,9Z,12Z,15Z)/20:4(8Z,11Z,14Z,17Z)); Phosphate; Stearidonoyl-CoA; TG(18:4(6Z,9Z,12Z,15Z)/20:4(8Z,11Z,14Z,17Z)/22:1(13Z)); Water

Reactions:
1. NADH + Dihydroxyacetone phosphate + Hydrogen Ion => NAD + Glycerol 3-phosphate; enzyme: Glycerol-3-phosphate dehydrogenase [NAD(+)], cytoplasmic (Gpd1)
2. Glycerol 3-phosphate + Stearidonoyl-CoA => Coenzyme A + LPA(18:4(6Z,9Z,12Z,15Z)/0:0); enzyme: Glycerol-3-phosphate acyltransferase 1, mitochondrial (Gpam)
3. Transport: LPA(18:4(6Z,9Z,12Z,15Z)/0:0) [Mitochondrial Outer Membrane] => LPA(18:4(6Z,9Z,12Z,15Z)/0:0) [Endoplasmic Reticulum Membrane]
4. LPA(18:4(6Z,9Z,12Z,15Z)/0:0) + Eicosatetraenoyl-CoA => Coenzyme A + PA(18:4(6Z,9Z,12Z,15Z)/20:4(8Z,11Z,14Z,17Z)); enzyme: 1-acyl-sn-glycerol-3-phosphate acyltransferase beta (Agpat2)
5. PA(18:4(6Z,9Z,12Z,15Z)/20:4(8Z,11Z,14Z,17Z)) + Water => DG(18:4(6Z,9Z,12Z,15Z)/20:4(8Z,11Z,14Z,17Z)/0:0) + Phosphate; enzyme: Phosphatidate phosphatase LPIN1 (Lpin1)
6. DG(18:4(6Z,9Z,12Z,15Z)/20:4(8Z,11Z,14Z,17Z)/0:0) + Erucoyl-CoA => Coenzyme A + TG(18:4(6Z,9Z,12Z,15Z)/20:4(8Z,11Z,14Z,17Z)/22:1(13Z)); enzyme: Diacylglycerol O-acyltransferase 1 (Dgat1)

Linked pathways:
Glycolysis via Dihydroxyacetone phosphate

References:
PMID 8944226, PMID 3027100, PMID 3755721, PMID 3015943, PMID 11792863, PMID 11138012, PMID 16141072